# Selenocompound metabolism - Ketogulonicigenium vulgare WSH-001
KEGG pathway kvl00450
Organism: Ketogulonicigenium vulgare WSH-001 (Prokaryotes > Bacteria > Alphaproteobacteria > Ketogulonicigenium)
Derived from the reference map by orthology, which does not show that the pathway is active here.
Class: Metabolism > Metabolism of other amino acids

[Reactions]
L-Selenocysteine => L-Alanine + Hydrogen selenide. L-Selenocysteine + Reduced acceptor <=> Hydrogen selenide + L-Alanine + Acceptor (R03599, EC 4.4.1.16). Catalysed by cysteine desulfurase / selenocysteine lyase: sufS (KVU_0946).
Selenate => Adenylyl selenate. ATP + Selenate <=> Diphosphate + Adenylyl selenate (R04929, EC 2.7.7.4). Catalysed by bifunctional enzyme CysN/CysC: KVU_1999; sulfate adenylyltransferase subunit 2: KVU_2000.
L-Selenocystathionine => Selenohomocysteine. L-Selenocystathionine + H2O <=> Selenohomocysteine + Ammonia + Pyruvate (R04941, EC 4.4.1.13). Catalysed by cysteine-S-conjugate beta-lyase: patB (KVU_0173), KVU_1260.
Selenohomocysteine => L-Selenomethionine. Selenohomocysteine + 5-Methyltetrahydropteroyltri-L-glutamate <=> L-Selenomethionine + Tetrahydropteroyltri-L-glutamate (R09365, EC 2.1.1.13, 2.1.1.14). Catalysed by 5-methyltetrahydrofolate--homocysteine methyltransferase: metH (KVU_2418); 5-methyltetrahydropteroyltriglutamate--homocysteine methyltransferase: KVU_1843.
L-Selenomethionine => Selenomethionyl-tRNA(Met). ATP + L-Selenomethionine + tRNA(Met) <=> AMP + Diphosphate + Selenomethionyl-tRNA(Met) (R04773, EC 6.1.1.10). Catalysed by methionyl-tRNA synthetase: metG (KVU_0537).
Selenite => Hydrogen selenide. Hydrogen selenide + 3 NADP+ + 3 H2O <=> Selenite + 3 NADPH + 5 H+ (R03596, EC 1.8.1.9). Catalysed by thioredoxin reductase (NADPH): trxB (KVU_0472).
Methylselenic acid => Methaneselenol. 2 NADPH + 2 H+ + Methylselenic acid <=> 2 NADP+ + 2 H2O + Methaneselenol (R09372, EC 1.8.1.9). Catalysed by thioredoxin reductase (NADPH): trxB.
